Organism: Rattus norvegicus
Category: Metabolic

Description
A triglyceride (TG, triacylglycerol, TAG, or triacylglyceride) is an ester derived from glycerol and three fatty acids. Triglycerides are the main constituents of body fat in humans and other animals, as well as vegetable fat. They are also present in the blood to enable the bidirectional transference of adipose fat and blood glucose from the liver, and are a major component of human skin oils (Wikipedia). De novo biosynthesis of triglycerides is also known as the phosphatidic acid pathway, and it is mainly associated with the liver and adipose tissue. All membrane-localized enzymes are coloured dark green in the image. First, dihydroxyacetone phosphate (or glycerone phosphate) from glycolysis is used by the cytosolic enzyme glycerol-3-phosphate dehydrogenase [NAD(+)] to synthesize sn-glycerol 3-phosphate. Second, the mitochondrial outer membrane enzyme glycerol-3-phosphate acyltransferase esterifies an acyl-group to the sn-1 position of sn-glycerol 3-phosphate to form 1-acyl-sn-glycerol 3-phosphate (lysophosphatidic acid or LPA). The next three steps are localized to the endoplasmic reticulum membrane. The enzyme 1-acyl-sn-glycerol-3-phosphate acyltransferase converts LPA into phosphatidic acid (1,2-diacyl-sn-glycerol 3-phosphate) by esterifying an acyl-group to the sn-2 position of the glycerol backbone. Next, magnesium-dependent phosphatidate phosphatase catalyzes the conversion of phosphatidic acid into diacylglycerol. Last, the enzyme diacylglycerol O-acyltransferase synthesizes triacylglycerol from diacylglycerol and a fatty acyl-CoA.

Reactions
1. NADH + Dihydroxyacetone phosphate + Hydrogen Ion => NAD + Glycerol 3-phosphate; catalyst: Glycerol-3-phosphate dehydrogenase [NAD(+)], cytoplasmic (Gpd1l)
2. Meadoyl-CoA + Glycerol 3-phosphate => Coenzyme A + LPA(20:3(5Z,8Z,11Z)/0:0); catalyst: Glycerol-3-phosphate acyltransferase 2, mitochondrial (Gpat2)
3. Transport: LPA(20:3(5Z,8Z,11Z)/0:0) [Mitochondrial Outer Membrane] => LPA(20:3(5Z,8Z,11Z)/0:0) [Endoplasmic Reticulum Membrane]
4. Docosahexaenoyl-CoA + LPA(20:3(5Z,8Z,11Z)/0:0) => Coenzyme A + PA(20:3(5Z,8Z,11Z)/22:6(4Z,7Z,10Z,13Z,16Z,19Z)); catalyst: 1-acylglycerol-3-phosphate O-acyltransferase 1
5. PA(20:3(5Z,8Z,11Z)/22:6(4Z,7Z,10Z,13Z,16Z,19Z)) + Water => DG(20:3(5Z,8Z,11Z)/22:6(4Z,7Z,10Z,13Z,16Z,19Z)/0:0) + Phosphate; catalyst: Lipin 2
6. DG(20:3(5Z,8Z,11Z)/22:6(4Z,7Z,10Z,13Z,16Z,19Z)/0:0) + Tetracosanoyl-CoA => Coenzyme A + TG(20:3(5Z,8Z,11Z)/22:6(4Z,7Z,10Z,13Z,16Z,19Z)/24:0); catalyst: Diacylglycerol O-acyltransferase (Dgat1)

Linked pathways
Glycolysis via Dihydroxyacetone phosphate

Proteins
Glycerol-3-phosphate dehydrogenase [NAD(+)] (Gpd1l, D3ZAP9); Glycerol-3-phosphate acyltransferase 2, mitochondrial (Gpat2, D3ZI76); 1-acylglycerol-3-phosphate O-acyltransferase 1; Lipin 2; Diacylglycerol O-acyltransferase 1 (Dgat1, Q9ERM3)

Metabolites
Coenzyme A; DG(20:3(5Z,8Z,11Z)/22:6(4Z,7Z,10Z,13Z,16Z,19Z)/0:0); Dihydroxyacetone phosphate; Docosahexaenoyl-CoA; Glycerol 3-phosphate; Hydrogen Ion; LPA(20:3(5Z,8Z,11Z)/0:0); Meadoyl-CoA; NAD; NADH; PA(20:3(5Z,8Z,11Z)/22:6(4Z,7Z,10Z,13Z,16Z,19Z)); Phosphate; TG(20:3(5Z,8Z,11Z)/22:6(4Z,7Z,10Z,13Z,16Z,19Z)/24:0); Tetracosanoyl-CoA; Water

Pathway: De Novo Triacylglycerol Biosynthesis TG(20:3(5Z,8Z,11Z)/22:6(4Z,7Z,10Z,13Z,16Z,19Z)/24:0) (SMP0091965, PW092986)